Energy Production and Conversion in an organism or community that the file does not name
Subsystem of SRR9220474.asm1 (Gibbons-Lab/2021_microbiome_course_data), a genome-scale metabolic model of an organism or community that the file does not name. It holds 4 reactions and 1 gene.
The model file names no subsystems; reactions are grouped by the subsystem or pathway that their identifiers have in BiGG, VMH, KEGG or MetaCyc, so a group may be only a fragment of its pathway.

- H+ + Pyruvate + Thiamine diphosphate -> CO2 + Hydroxy ethyl Thiamin diphosphate in the cytosol. Acetolactate synthase (EC 2.2.1.6), no gene assigned.
- FADH2 + Menaquinone 7 -> FAD + Menaquinol 7 in the cytosol. FADH2 dehydrogenase (menaquinone 7 as acceptor), no gene assigned.
- Glyceraldehyde 3-phosphate + NAD+ + Phosphate -> 3-Phospho-D-glyceroyl phosphate + NADH + H+ in the cytosol. Glyceraldehyde-3-phosphate dehydrogenase, encoded by k141_25_107.
- ATP + D-Ribulose -> ADP + D-Ribulose 5-phosphate + H+ in the cytosol. D-ribulokinase (reversible), no gene assigned.